264636.0 (lanl/friendlyNets): Glycine, serine and threonine metabolism
Organism: Acholeplasma hippikon
7 reactions and 7 genes.
The model file names no subsystems; reactions are grouped by the subsystem or pathway that their identifiers have in BiGG, VMH, KEGG or MetaCyc, so a group may be only a fragment of its pathway.

reaction | equation | compartment | EC | gene rule | PMID
glycine:lipoylprotein oxidoreductase (decarboxylating and acceptor-aminomethylating) | Lipoylprotein + Glycine + H+ → S-Aminomethyldihydrolipoylprotein + CO2 | cytosol | 1.4.4.2 | VEU82611.1 or VEU82610.1 | -
S-aminomethyldihydrolipoylprotein:(6S)-tetrahydrofolate aminomethyltransferase (ammonia-forming) | Tetrahydrofolate + S-Aminomethyldihydrolipoylprotein → Dihydrolipolprotein + NH3 + 5-10-Methylenetetrahydrofolate | cytosol | 2.1.2.10 | VEU82609.1 and VEU82608.1 | -
5,10-Methylenetetrahydrofolate:glycine hydroxymethyltransferase | 5-10-Methylenetetrahydrofolate + H2O + Glycine ⇌ Tetrahydrofolate + L-Serine | cytosol | 2.1.2.1 | VEU83002.1 | -
L-serine ammonia-lyase | L-Serine → NH3 + Pyruvate | cytosol | 4.2.1.13, 4.3.1.17, 4.3.1.19 | VEU82825.1 and VEU82825.1 | -
L-serine hydro-lyase (adding homocysteine; L-cystathionine-forming) | L-Serine + Homocysteine → (2R)-2-azaniumyl-4-{[(2R)-2-azaniumyl-2-carboxylatoethyl]sulfanyl}butanoate + H2O | cytosol | 4.2.1.22 | - | -
CYSTAGLY-RXN | H2O + (2R)-2-azaniumyl-4-{[(2R)-2-azaniumyl-2-carboxylatoethyl]sulfanyl}butanoate → NH3 + L-Cysteine + 2-Oxobutyrate | cytosol | - | - | -
choline dehydrogenase | NAD + Choline ⇌ Betaine aldehyde + NADH + H+ | cytosol | 1.1.1.1 | VEU82847.1 | -